AGORA2 Lachnoclostridium nov ERR1204033: Lysine metabolism
Organism: Lachnoclostridium nov ERR1204033
6 reactions and 7 genes.
Reactions are grouped by the subsystem they have in other AGORA2 strains.

reaction | equation | compartment | EC | gene rule | PMID
N-acetyl-L,L-diaminopimelate deacetylase | H2O + N6-Acetyl-LL-2,6-diaminoheptanedioate <=> LL-2,6-Diaminoheptanedioate + Acetate | cytoplasm | 3.5.1.47 | ERR1204033.contigs.RAST.CDS.1960 | -
L,L-diaminopimelate aminotransferase | LL-2,6-Diaminoheptanedioate + 2-Oxoglutarate <=> L-glutamate + H2O + H+ + 2,3,4,5-Tetrahydrodipicolinate | cytoplasm | 2.6.1.83 | ERR1204033.contigs.RAST.CDS.3506 | -
diaminopimelate epimerase | LL-2,6-Diaminoheptanedioate <=> meso-2,6-Diaminoheptanedioate | cytoplasm | 5.1.1.7 | ERR1204033.contigs.RAST.CDS.3507 or ERR1204033.contigs.RAST.CDS.1039 | -
diaminopimelate decarboxylase | meso-2,6-Diaminoheptanedioate + H+ => CO2 + L-lysine | cytoplasm | 4.1.1.20 | ERR1204033.contigs.RAST.CDS.3075 or ERR1204033.contigs.RAST.CDS.942 | -
Lysine 2,3-aminomutase (EC 5.4.3.2) | L-lysine <=> (3S)-3,6-Diaminohexanoate | cytoplasm | 5.4.3.2 | ERR1204033.contigs.RAST.CDS.1165 | -
L-2-Amino-6-oxopimelate conversion to 2,3,4,5-Tetrahydrodipicolinate (spontaneous) | L-2-Amino-6-oxopimelate => H2O + H+ + 2,3,4,5-Tetrahydrodipicolinate | cytoplasm | - | - | -